Amino acids and related molecules in Bacillus subtilis subsp. subtilis str. 168
Subsystem of ph1_transposed_filled_constrained (YahyaFarooqi/AntiGEM), a genome-scale metabolic model of Bacillus subtilis subsp. subtilis str. 168. It holds 10 reactions and 10 genes.
The model file names no subsystems; reactions are grouped by the subsystem or pathway that their identifiers have in BiGG, VMH, KEGG or MetaCyc, so a group may be only a fragment of its pathway.

reaction | equation | compartment | EC | gene rule | PMID
ARGKr: ATPL arginine N phosphotransferase | L-Arginine + ATP → ADP + L Arginine phosphate + H+ | cytosol | 2.7.3.3 | - | - Closed in the default model.
APATi: Tetrahydrodipicolinate acetyltransferase | Acetyl-CoA + H2O + 2,3,4,5-Tetrahydrodipicolinate → N Acetyl L 2 amino 6 oxopimelate + CoA | cytosol | 2.3.1.-, 2.3.1.89 | dapH | -
APTA1i: Acetyl L L diaminopimelate aminotransferase | N Acetyl L 2 amino 6 oxopimelate + L-Glutamate → N6 Acetyl LL 2 6 diaminopimelate + 2-Oxoglutarate | cytosol | - | dapX | -
ADPDA: N6 acetyl LL 2 6 diaminoheptanedioate amidohydrolase | N6 Acetyl LL 2 6 diaminopimelate + H2O → LL-2,6-Diaminoheptanedioate + Acetate | cytosol | - | dapI | -
IG3PS_1: Imidazole glycerol 3 phosphate synthase | L-Glutamine + 5-[(5-phospho-1-deoxyribulos-1-ylamino)methylideneamino]-1-(5-phosphoribosyl)imidazole-4-carboxamide → 5-Amino-1-(5-Phospho-D-ribosyl)imidazole-4-carboxamide + D-erythro-1-(Imidazol-4-yl)glycerol 3-phosphate + L-Glutamate + 2 H+ | cytosol | 4.1.3.-, 2.4.2.- | hisF | -
IGPDH_1: Imidazoleglycerol phosphate dehydratase | D-erythro-1-(Imidazol-4-yl)glycerol 3-phosphate + H+ → H2O + 3-(Imidazol-4-yl)-2-oxopropyl phosphate | cytosol | 4.2.1.19 | hisB | -
HSTPTr: Histidinol phosphate transaminase | L-Glutamate + 3-(Imidazol-4-yl)-2-oxopropyl phosphate → 2-Oxoglutarate + H+ + L-Histidinol phosphate | cytosol | 2.6.1.9 | hisH or hisC | -
ORNTAC_1: Ornithine transacetylase | N2-Acetyl-L-ornithine + L-Glutamate → N-Acetyl-L-glutamate + L Ornithine | cytosol | 2.3.1.35 | argJ | -
OCBT_1: Ornithine carbamoyltransferase | Carbamoyl phosphate + L Ornithine → L-Citrulline + H+ + Phosphate | cytosol | 2.1.3.3 | argF | -
PRAMPC_1: Phosphoribosyl AMP cyclohydrolase | H2O + H+ + 1-(5-Phosphoribosyl)-AMP → 1-(5-Phosphoribosyl)-5-[(5-phosphoribosylamino)methylideneamino]imidazole-4-carboxamide | cytosol | 3.5.4.19 | hisIE | -